One subsystem of Lactobacillus paracasei strain DmW_181 (Tjmoutinho/Lactobacillus), a genome-scale metabolic model of Lacticaseibacillus paracasei: 13 reactions and 5 genes.
The model file names no subsystems; reactions are grouped by the subsystem or pathway that their identifiers have in BiGG, VMH, KEGG or MetaCyc, so a group may be only a fragment of its pathway.

1. 2-methylpropanoyl-CoA:enzyme N6-(dihydrolipoyl)lysine S-(2-methylpropanoyl)transferase, EC 2.3.1.168
   Dihydrolipoamide + Isobutyryl-CoA <=> CoA + S-(2-Methylpropionyl)-dihydrolipoamide  (cytosol)
   Genes: 1597__SBML_DOTpSBML_DOT__peg_._1080

2. rxn07431, EC 1.2.4.4
   Lipoamide + 2-Methyl-1-hydroxypropyl-TPP <=> TPP + S-(2-Methylpropionyl)-dihydrolipoamide  (cytosol)
   Genes: 1597__SBML_DOTpSBML_DOT__peg_._1081 and 1597__SBML_DOTpSBML_DOT__peg_._1082

3. rxn07434, EC 1.2.4.4
   TPP + H+ + 3MOP => CO2 + 2-Methyl-1-hydroxybutyl-TPP  (cytosol)
   Genes: 1597__SBML_DOTpSBML_DOT__peg_._1081 and 1597__SBML_DOTpSBML_DOT__peg_._1082

4. rxn07435, EC 1.2.4.4
   Lipoamide + 2-Methyl-1-hydroxybutyl-TPP <=> TPP + S-(2-Methylbutanoyl)-dihydrolipoamide-E  (cytosol)
   Genes: 1597__SBML_DOTpSBML_DOT__peg_._1081 and 1597__SBML_DOTpSBML_DOT__peg_._1082

5. rxn07433, EC 1.2.4.4
   Lipoamide + 3-Methyl-1-hydroxybutyl-TPP <=> TPP + S-(3-Methylbutanoyl)-dihydrolipoamide-E  (cytosol)
   Genes: 1597__SBML_DOTpSBML_DOT__peg_._1081 and 1597__SBML_DOTpSBML_DOT__peg_._1082

6. rxn07430, EC 1.2.4.4
   TPP + H+ + 3-Methyl-2-oxobutanoate => CO2 + 2-Methyl-1-hydroxypropyl-TPP  (cytosol)
   Genes: 1597__SBML_DOTpSBML_DOT__peg_._1081 and 1597__SBML_DOTpSBML_DOT__peg_._1082

7. rxn07432, EC 1.2.4.4
   TPP + H+ + 4MOP => CO2 + 3-Methyl-1-hydroxybutyl-TPP  (cytosol)
   Genes: 1597__SBML_DOTpSBML_DOT__peg_._1081 and 1597__SBML_DOTpSBML_DOT__peg_._1082

8. 3-methylbutanoyl-CoA:enzyme N6-(dihydrolipoyl)lysine S-(3-methylbutanoyl)transferase, EC 2.3.1.168
   Dihydrolipoamide + Isovaleryl-CoA <=> CoA + S-(3-Methylbutanoyl)-dihydrolipoamide-E  (cytosol)
   Genes: 1597__SBML_DOTpSBML_DOT__peg_._1080

9. (S)-2-methylbutanoyl-CoA:enzyme N6-(dihydrolipoyl)lysine S-(2-methylbutanoyl)transferase, EC 2.3.1.168
   Dihydrolipoamide + 2-Methylbutyryl-CoA <=> CoA + S-(2-Methylbutanoyl)-dihydrolipoamide-E  (cytosol)
   Genes: 1597__SBML_DOTpSBML_DOT__peg_._1080

10. L-Isoleucine:2-oxoglutarate aminotransferase, EC 2.6.1.42
   2-Oxoglutarate + L-Isoleucine <=> L-Glutamate + 3MOP  (cytosol)
   Genes: 1597__SBML_DOTpSBML_DOT__peg_._2714

11. L-Valine:2-oxoglutarate aminotransferase, EC 2.6.1.42, 2.6.1.6
   2-Oxoglutarate + L-Valine <=> L-Glutamate + 3-Methyl-2-oxobutanoate  (cytosol)
   Genes: 1597__SBML_DOTpSBML_DOT__peg_._2714

12. L-Leucine:2-oxoglutarate aminotransferase, EC 2.6.1.42, 2.6.1.6, 2.6.1.67
   2-Oxoglutarate + L-Leucine <=> L-Glutamate + 4MOP  (cytosol)
   Genes: 1597__SBML_DOTpSBML_DOT__peg_._2714

13. acetyl-CoA:propanoyl-CoA 2-C-acetyltransferase, EC 2.3.1.16, 2.3.1.9
   Acetyl-CoA + Propionyl-CoA <=> CoA + 2-Methylacetoacetyl-CoA  (cytosol)
   Genes: 1597__SBML_DOTpSBML_DOT__peg_._2446

Subsystem: Valine, leucine and isoleucine degradation